AGORA2 Streptococcus mitis SK579: Tryptophan metabolism
Organism: Streptococcus mitis SK579
14 reactions and 14 genes.

1. 5-Hydroxy-L-Tryptophan Decarboxy-Lyase (5HLTDL), EC 4.1.1.28
   5-hydroxy-L-tryptophan + proton → Carbon dioxide + Serotonin  (cytosol)
   Genes: WP_000058178.1 or HMPREF1110_RS03530
   MetaNetX MNXR95078

2. 5-Hydroxykynurenamine Decarboxy-Lyase (5HXKYNDCL), EC 4.1.1.28
   5-hydroxykynurenine + proton → 5-Hydroxykynurenamine + Carbon dioxide  (cytosol)
   Genes: WP_000058178.1 or HMPREF1110_RS03530
   MetaNetX MNXR279

3. Acetyl Coenzyme A C-Acetyltransferase (ACACT1r), EC 2.3.1.9
   2 Acetyl-CoA ⇌ Acetoacetyl-CoA + Coenzyme A  (cytosol)
   Rhea 21039; KEGG R00238; MetaNetX MNXR95194

4. anthranilate synthase (ANS), EC 4.1.3.27
   chorismate + L-glutamine → anthranilate + L-glutamate + proton + Pyruvate  (cytosol)
   Genes: HMPREF1110_RS11535 and HMPREF1110_RS11530
   MetaNetX MNXR32743

5. anthranilate phosphoribosyltransferase (ANPRT), EC 2.4.2.18
   anthranilate + 5-Phospho-alpha-D-ribose 1-diphosphate → Diphosphate + N-(5-Phospho-D-ribosyl)anthranilate  (cytosol)
   Genes: HMPREF1110_RS11525 or WP_000658703.1
   MetaNetX MNXR68365

6. phosphoribosylanthranilate isomerase (PRAI), EC 5.3.1.24
   N-(5-Phospho-D-ribosyl)anthranilate ⇌ 1-(2-Carboxyphenylamino)-1-deoxy-D-ribulose 5-phosphate  (cytosol)
   Genes: HMPREF1110_RS11515 or WP_001086584.1
   MetaNetX MNXR4422

7. indole-3-glycerol-phosphate synthase (IGPS), EC 4.1.1.48
   1-(2-Carboxyphenylamino)-1-deoxy-D-ribulose 5-phosphate + proton → C-(3-Indolyl)-glycerol 3-phosphate + Carbon dioxide + Water  (cytosol)
   Genes: HMPREF1110_RS11520
   MetaNetX MNXR3091

8. tryptophan synthase (indoleglycerol phosphate) (TRPS1), EC 4.2.1.20
   C-(3-Indolyl)-glycerol 3-phosphate + L-serine → Glyceraldehyde 3-phosphate + Water + L-tryptophan  (cytosol)
   Genes: (HMPREF1110_RS11510 or HMPREF1110_RS0102700) and HMPREF1110_RS11505
   MetaNetX MNXR7565

9. (1S,2R)-1-C-(indol-3-yl)glycerol 3-phosphate (TRPS3r), EC 4.2.1.20
   C-(3-Indolyl)-glycerol 3-phosphate ⇌ Glyceraldehyde 3-phosphate + Indole  (cytosol)
   Genes: (HMPREF1110_RS0102700 or HMPREF1110_RS11510) and HMPREF1110_RS11505
   MetaNetX MNXR9546

10. tryptophan synthase (indole) (TRPS2), EC 4.2.1.122, 4.2.1.20
   Indole + L-serine → Water + L-tryptophan  (cytosol)
   Genes: HMPREF1110_RS11505 and (HMPREF1110_RS11510 or HMPREF1110_RS0102700)

11. L-Tryptophan Decarboxy-Lyase (LTDCL), EC 4.1.1.28
   proton + L-tryptophan → Carbon dioxide + Tryptamine  (cytosol)
   Genes: HMPREF1110_RS03530 or WP_000058178.1
   Rhea 30342; KEGG R00685; MetaNetX MNXR101250

12. anthranilate synthase 2 (ANS2), EC 4.1.3.27
   chorismate + Ammonium → anthranilate + Water + proton + Pyruvate  (cytosol)
   Genes: HMPREF1110_RS11535 and HMPREF1110_RS11530
   MetaNetX MNXR81688

13. 5-(2-Formylethyl)-4,6-dihydroxypicolinate: NADP+ Oxidoreductase (FEDHPNTOR)
   5-(beta-Formylethyl)-4,6-dihydroxypicolinate + Water + Nicotinamide adenine dinucleotide phosphate ⇌ 5-(beta-Carboxyethyl)-4,6-dihydroxypicolinate + 2 proton + Nicotinamide adenine dinucleotide phosphate - reduced  (cytosol)
   Genes: HMPREF1110_RS06730 or WP_000542462.1

14. 5-(2-Formylethyl)-4,6-dihydroxypicolinate: NAD+ Oxidoreductase (FEDHPOR)
   5-(beta-Formylethyl)-4,6-dihydroxypicolinate + Water + Nicotinamide adenine dinucleotide ⇌ 5-(beta-Carboxyethyl)-4,6-dihydroxypicolinate + 2 proton + Nicotinamide adenine dinucleotide - reduced  (cytosol)
   Genes: WP_000542462.1 or HMPREF1110_RS06730